A KEGG organism pathway
Organism: Staphylococcus aureus 04-02981 (MRSA) (Prokaryotes > Bacteria > Bacilli > Staphylococcus)
Projected from a reference pathway through KEGG orthologs, so not all of it need apply to this organism.

## Reactions
* L-Tyrosine <=> 3-(4-Hydroxyphenyl)pyruvate. L-Tyrosine + 2-Oxoglutarate <=> 3-(4-Hydroxyphenyl)pyruvate + L-Glutamate (R00734, EC 2.6.1.9). Catalysed by histidinol-phosphate aminotransferase: SA2981_0701, SA2981_2617.
* 3,4-Dihydroxyphenylethyleneglycol <=> 3,4-Dihydroxymandelaldehyde. 3,4-Dihydroxyphenylethyleneglycol + NAD+ <=> 3,4-Dihydroxymandelaldehyde + NADH + H+ (R04880, EC 1.1.1.1). Catalysed by acetaldehyde dehydrogenase / alcohol dehydrogenase: adhE (SA2981_0149); alcohol dehydrogenase, propanol-preferring: adh1 (SA2981_0582).

This pathway is Tyrosine metabolism - Staphylococcus aureus 04-02981 (MRSA).
KEGG pathway suy00350
Class: Metabolism > Amino acid metabolism
